Sulfur cycle - Paracoccus alcaliphilus
KEGG pathway palp01320
Organism: Paracoccus alcaliphilus (Prokaryotes > Bacteria > Alphaproteobacteria > Paracoccus)
Projected from a reference pathway through KEGG orthologs, so not all of it need apply to this organism.
Class: Pathway map

[Assimilatory sulfate reduction, sulfate => H2S (module M00176, partly present)]
1. Sulfate => Adenylyl sulfate. ATP + Sulfate <=> Diphosphate + Adenylyl sulfate (R00529, EC 2.7.7.4). Catalysed by bifunctional enzyme CysN/CysC: cysN (JHW40_20785); sulfate adenylyltransferase subunit 2: cysD (JHW40_20780).
2. Adenylyl sulfate => 3'-Phosphoadenylyl sulfate. ATP + Adenylyl sulfate <=> ADP + 3'-Phosphoadenylyl sulfate (R00509, EC 2.7.1.25). Catalysed by bifunctional enzyme CysN/CysC: cysN.
3. 3'-Phosphoadenylyl sulfate => Sulfite. Thioredoxin + 3'-Phosphoadenylyl sulfate <=> Thioredoxin disulfide + Sulfite + Adenosine 3',5'-bisphosphate (R02021, EC 1.8.4.8). Catalysed by phosphoadenosine phosphosulfate reductase: JHW40_17010.
4. Sulfite => Hydrogen sulfide. Hydrogen sulfide + 3 NADP+ + 3 H2O <=> Sulfite + 3 NADPH + 3 H+ (R00858, EC 1.8.1.2). Catalysed by sulfite reductase (NADPH) hemoprotein beta-component: JHW40_17005.

[Further reactions]
  Hydrogen sulfide => Sulfur. Hydrogen sulfide + 2 Ferricytochrome c <=> Sulfur + 2 Ferrocytochrome c + 2 H+ (R09499, EC 1.8.2.3). Catalysed by sulfide dehydrogenase [flavocytochrome c] flavoprotein chain: JHW40_20405.
  Hydrogen sulfide => L-Cysteine. O-Acetyl-L-serine + Hydrogen sulfide <=> L-Cysteine + Acetate (R00897, EC 2.5.1.47). Catalysed by cysteine synthase: JHW40_12995.

[Modules complete in this genome]
  Cysteine biosynthesis, serine => cysteine (M00021)
